One subsystem of Leaf67 (apachecolab/GEM-Generation-Pipeline), a genome-scale metabolic model of an organism or community that the file does not name: 9 reactions and 9 genes.

1. FORAMD, EC 3.5.1.49
   Formamide + H_2O => Formate + Ammonium  (cytosol)
   Genes: WP_055998139.1

2. Formyl-CoA Transferase, EC 2.8.3.16
   Formyl-CoA(4-) + Oxalate <=> Formate + Oxalyl-CoA  (cytosol)
   Genes: WP_055998292.1

3. Glycolaldehyde dehydrogenase, EC 1.2.1.21
   Glycolaldehyde + H_2O + NAD+ => Glycolate + 2 H+ + NADH  (cytosol)
   Genes: WP_055997308.1

4. L-glutamate ferredoxin oxidoreductase, EC 1.4.7.1
   2-Oxoglutarate + 2 Reduced ferredoxin + L-Glutamine + 2 H+ => 2 Oxidized ferredoxin + 2 L-Glutamate  (cytosol)
   Genes: WP_055998570.1

5. Glycolate dehydrogenase (NAD), EC 1.1.1.26, 1.1.1.29, 1.1.1.79
   Glyoxylate + H+ + NADH => Glycolate + NAD+  (cytosol)
   Genes: WP_055998301.1 or WP_056004179.1

6. Glycolate dehydrogenase (NADP), EC 1.1.1.79
   Glyoxylate + H+ + NADPH => Glycolate + NADP+  (cytosol)
   Genes: WP_055998301.1 or WP_056004179.1

7. Lacaldehyde reductase (S-propane-1,2-diol forming), EC 1.1.1.77
   H+ + L-Lactaldehyde + NADH <=> (S)-Propane-1,2-diol + NAD+  (cytosol)

8. Malate synthase, EC 2.3.3.9
   Acetyl-CoA + Glyoxylate + H_2O => CoA + H+ + L-Malate  (cytosol)
   Genes: WP_056000925.1

9. Phosphoglycolate phosphatase, EC 3.1.3.18
   2-Phosphoglycolate + H_2O => Glycolate + Phosphate  (cytosol)
   Genes: WP_056002965.1 or WP_056003625.1

Subsystem: Glyoxylate and dicarboxylate metabolism